One subsystem of ecModel (SysBioChalmers/EnzymeConstrained_humanModels), a genome-scale metabolic model of Homo sapiens: 40 reactions and 15 genes.

1. (arm)
   (13Z)-eicosenoyl-CoA + FAD → pmet_HMR_3240  (mitochondria)
   Genes: ACADVL or ACADL or ACADM or ACAD9

2. (No1)
   6.825e-06 prot_P49748 [extracellular] + pmet_HMR_3240 [mitochondria] → FADH2 [mitochondria] + trans,cis-2,13-eicosadienoyl-CoA [mitochondria]
   Genes: ACADVL

3. (No1)
   H2O [mitochondria] + trans,cis-2,13-eicosadienoyl-CoA [mitochondria] + 4.9017e-08 prot_P30084 [extracellular] + 4.9017e-08 prot_P40939 [extracellular] + 4.9017e-08 prot_Q08426 [extracellular] → 3(S)-hydroxy-13-cis-eicosenoyl-CoA [mitochondria]
   Genes: HADHA and EHHADH and ECHS1

4. (No1)
   3(S)-hydroxy-13-cis-eicosenoyl-CoA [mitochondria] + NAD+ [mitochondria] + 1.5288e-07 prot_P40939 [extracellular] + 1.5288e-07 prot_Q16836 [extracellular] + 1.5288e-07 prot_Q99714 [extracellular] → 3-oxo-13-cis-eicosenoyl-CoA [mitochondria] + H+ [mitochondria] + NADH [mitochondria]
   Genes: HSD17B10 and HADHA and HADH

5. (No1)
   3-oxo-13-cis-eicosenoyl-CoA [mitochondria] + CoA [mitochondria] + 1.8769e-05 prot_P40939 [extracellular] + 1.8769e-05 prot_P42765 [extracellular] + 1.8769e-05 prot_P55084 [extracellular] → acetyl-CoA [mitochondria] + cis-vaccenoyl-CoA [mitochondria]
   Genes: HADHA and HADHB and ACAA2

6. (arm)
   cis-vaccenoyl-CoA + FAD → pmet_HMR_3244  (mitochondria)
   Genes: ACADVL or ACADL or ACADM or ACAD9

7. (No1)
   6.825e-06 prot_P49748 [extracellular] + pmet_HMR_3244 [mitochondria] → FADH2 [mitochondria] + trans,cis-octadeca-2,11-dienoyl-CoA [mitochondria]
   Genes: ACADVL

8. (No1)
   H2O [mitochondria] + trans,cis-octadeca-2,11-dienoyl-CoA [mitochondria] + 4.9017e-08 prot_P30084 [extracellular] + 4.9017e-08 prot_P40939 [extracellular] + 4.9017e-08 prot_Q08426 [extracellular] → (S)-3-hydroxy-11-cis-octadecenoyl-CoA [mitochondria]
   Genes: HADHA and EHHADH and ECHS1

9. (No1)
   (S)-3-hydroxy-11-cis-octadecenoyl-CoA [mitochondria] + NAD+ [mitochondria] + 1.5288e-07 prot_P40939 [extracellular] + 1.5288e-07 prot_Q16836 [extracellular] + 1.5288e-07 prot_Q99714 [extracellular] → 3-oxo-11-cis-octadecenoyl-CoA [mitochondria] + H+ [mitochondria] + NADH [mitochondria]
   Genes: HSD17B10 and HADHA and HADH

10. (No1)
   3-oxo-11-cis-octadecenoyl-CoA [mitochondria] + CoA [mitochondria] + 1.8769e-05 prot_P40939 [extracellular] + 1.8769e-05 prot_P42765 [extracellular] + 1.8769e-05 prot_P55084 [extracellular] → acetyl-CoA [mitochondria] + palmitoleoyl-CoA [mitochondria]
   Genes: HADHA and HADHB and ACAA2

11. (arm)
   FAD + palmitoleoyl-CoA → pmet_HMR_3250  (mitochondria)
   Genes: ACADVL or ACADL or ACADM or ACAD9

12. (No1)
   6.825e-06 prot_P49748 [extracellular] + pmet_HMR_3250 [mitochondria] → FADH2 [mitochondria] + trans,cis-hexadeca-2,9-dienoyl-CoA [mitochondria]
   Genes: ACADVL

13. (No1)
   H2O [mitochondria] + trans,cis-hexadeca-2,9-dienoyl-CoA [mitochondria] + 4.9017e-08 prot_P30084 [extracellular] + 4.9017e-08 prot_P40939 [extracellular] + 4.9017e-08 prot_Q08426 [extracellular] → (S)-3-hydroxypalmitoleoyl-CoA [mitochondria]
   Genes: HADHA and EHHADH and ECHS1

14. (No1)
   (S)-3-hydroxypalmitoleoyl-CoA [mitochondria] + NAD+ [mitochondria] + 1.5288e-07 prot_P40939 [extracellular] + 1.5288e-07 prot_Q16836 [extracellular] + 1.5288e-07 prot_Q99714 [extracellular] → 3-oxopalmitoleoyl-CoA [mitochondria] + H+ [mitochondria] + NADH [mitochondria]
   Genes: HSD17B10 and HADHA and HADH

15. (No1)
   3-oxopalmitoleoyl-CoA [mitochondria] + CoA [mitochondria] + 1.8769e-05 prot_P40939 [extracellular] + 1.8769e-05 prot_P42765 [extracellular] + 1.8769e-05 prot_P55084 [extracellular] → (7Z)-tetradecenoyl-CoA [mitochondria] + acetyl-CoA [mitochondria]
   Genes: HADHA and HADHB and ACAA2

16. (arm)
   (7Z)-tetradecenoyl-CoA + FAD → pmet_HMR_3258  (mitochondria)
   Genes: ACADVL or ACADL or ACADM or ACAD9

17. (No1)
   6.825e-06 prot_P49748 [extracellular] + pmet_HMR_3258 [mitochondria] → FADH2 [mitochondria] + trans,cis-myristo-2,7-dienoyl-CoA [mitochondria]
   Genes: ACADVL

18. (No1)
   H2O [mitochondria] + trans,cis-myristo-2,7-dienoyl-CoA [mitochondria] + 4.9017e-08 prot_P30084 [extracellular] + 4.9017e-08 prot_P40939 [extracellular] + 4.9017e-08 prot_Q08426 [extracellular] → cis-(3S)-hydroxytetradec-7-enoyl-CoA [mitochondria]
   Genes: HADHA and EHHADH and ECHS1

19. (No1)
   cis-(3S)-hydroxytetradec-7-enoyl-CoA [mitochondria] + NAD+ [mitochondria] + 1.5288e-07 prot_P40939 [extracellular] + 1.5288e-07 prot_Q16836 [extracellular] + 1.5288e-07 prot_Q99714 [extracellular] → 3-oxomyrist-7-enoyl-CoA [mitochondria] + H+ [mitochondria] + NADH [mitochondria]
   Genes: HSD17B10 and HADHA and HADH

20. (No1)
   3-oxomyrist-7-enoyl-CoA [mitochondria] + CoA [mitochondria] + 1.8769e-05 prot_P40939 [extracellular] + 1.8769e-05 prot_P42765 [extracellular] + 1.8769e-05 prot_P55084 [extracellular] → (5Z)-dodecenoyl-CoA [mitochondria] + acetyl-CoA [mitochondria]
   Genes: HADHA and HADHB and ACAA2

21. (reversible) (arm)
   (5Z)-dodecenoyl-CoA → pmet_HMR_3272_REV  (mitochondria)
   Genes: ECH1 or ECI1 or ECI2 or ENSG00000282853

22. (reversible) (No1)
   5.6805e-08 prot_Q13011 [extracellular] + pmet_HMR_3272_REV [mitochondria] → (2E)-dodecenoyl-CoA [mitochondria]
   Genes: ECH1

23. (arm)
   (2E)-dodecenoyl-CoA → pmet_HMR_3272  (mitochondria)
   Genes: ECH1 or ECI1 or ECI2 or ENSG00000282853

24. (No1)
   pmet_HMR_3272 [mitochondria] + 5.6805e-08 prot_Q13011 [extracellular] → (5Z)-dodecenoyl-CoA [mitochondria]
   Genes: ECH1

25. (No2)
   1.0175e-05 prot_P42126 [extracellular] + pmet_HMR_3272 [mitochondria] → (5Z)-dodecenoyl-CoA [mitochondria]
   Genes: ECI1

26. (No3)
   1.0175e-05 prot_O75521 [extracellular] + pmet_HMR_3272 [mitochondria] → (5Z)-dodecenoyl-CoA [mitochondria]
   Genes: ECI2

27. (reversible) (No2)
   1.0175e-05 prot_P42126 [extracellular] + pmet_HMR_3272_REV [mitochondria] → (2E)-dodecenoyl-CoA [mitochondria]
   Genes: ECI1

28. (reversible) (No3)
   1.0175e-05 prot_O75521 [extracellular] + pmet_HMR_3272_REV [mitochondria] → (2E)-dodecenoyl-CoA [mitochondria]
   Genes: ECI2

29. (No2)
   0.00012346 prot_P28330 [extracellular] + pmet_HMR_3258 [mitochondria] → FADH2 [mitochondria] + trans,cis-myristo-2,7-dienoyl-CoA [mitochondria]
   Genes: ACADL

30. (No3)
   1.4468e-05 prot_P11310 [extracellular] + pmet_HMR_3258 [mitochondria] → FADH2 [mitochondria] + trans,cis-myristo-2,7-dienoyl-CoA [mitochondria]
   Genes: ACADM

31. (No4)
   2.8637e-08 prot_Q9H845 [extracellular] + pmet_HMR_3258 [mitochondria] → FADH2 [mitochondria] + trans,cis-myristo-2,7-dienoyl-CoA [mitochondria]
   Genes: ACAD9

32. (No2)
   0.00012346 prot_P28330 [extracellular] + pmet_HMR_3250 [mitochondria] → FADH2 [mitochondria] + trans,cis-hexadeca-2,9-dienoyl-CoA [mitochondria]
   Genes: ACADL

33. (No3)
   1.4468e-05 prot_P11310 [extracellular] + pmet_HMR_3250 [mitochondria] → FADH2 [mitochondria] + trans,cis-hexadeca-2,9-dienoyl-CoA [mitochondria]
   Genes: ACADM

34. (No4)
   2.8637e-08 prot_Q9H845 [extracellular] + pmet_HMR_3250 [mitochondria] → FADH2 [mitochondria] + trans,cis-hexadeca-2,9-dienoyl-CoA [mitochondria]
   Genes: ACAD9

35. (No2)
   0.00012346 prot_P28330 [extracellular] + pmet_HMR_3244 [mitochondria] → FADH2 [mitochondria] + trans,cis-octadeca-2,11-dienoyl-CoA [mitochondria]
   Genes: ACADL

36. (No3)
   1.4468e-05 prot_P11310 [extracellular] + pmet_HMR_3244 [mitochondria] → FADH2 [mitochondria] + trans,cis-octadeca-2,11-dienoyl-CoA [mitochondria]
   Genes: ACADM

37. (No4)
   2.8637e-08 prot_Q9H845 [extracellular] + pmet_HMR_3244 [mitochondria] → FADH2 [mitochondria] + trans,cis-octadeca-2,11-dienoyl-CoA [mitochondria]
   Genes: ACAD9

38. (No2)
   0.00012346 prot_P28330 [extracellular] + pmet_HMR_3240 [mitochondria] → FADH2 [mitochondria] + trans,cis-2,13-eicosadienoyl-CoA [mitochondria]
   Genes: ACADL

39. (No3)
   1.4468e-05 prot_P11310 [extracellular] + pmet_HMR_3240 [mitochondria] → FADH2 [mitochondria] + trans,cis-2,13-eicosadienoyl-CoA [mitochondria]
   Genes: ACADM

40. (No4)
   2.8637e-08 prot_Q9H845 [extracellular] + pmet_HMR_3240 [mitochondria] → FADH2 [mitochondria] + trans,cis-2,13-eicosadienoyl-CoA [mitochondria]
   Genes: ACAD9

Subsystem: Beta oxidation of unsaturated fatty acids (n-7) (mitochondrial)